One subsystem of SYN (opencobra/COBRA.papers), a genome-scale metabolic model of Homo sapiens: 6 reactions and 7 genes.

reaction | equation | compartment | EC | gene rule | PMID
D-Galactose:NADP+ 1-Oxidoreductase | H+ + NADPH + D-Galactose <-> NADP+ + Galactitol | cytosol | 1.1.1.21 | AKR1B1 or AKR1A1 or AKR1A1 | 12704219
Galactokinase | ATP + D-Galactose -> H+ + ADP + (2R,3R,4S,5R,6R)-3,4,5-Trihydroxy-6-(Hydroxymethyl)Oxan-2-Yl Phosphate | cytosol | 2.7.1.6 | GALK1 or GALK2 or GALK2 | 4371022
Galactose-1-Phosphate Uridylyltransferase | H+ + Uridine-5'-TrIphosphate + (2R,3R,4S,5R,6R)-3,4,5-Trihydroxy-6-(Hydroxymethyl)Oxan-2-Yl Phosphate <-> Uridine-5'-Diphosphate-D-Galactose + Diphosphate | cytosol | 2.7.7.12 | GALT or GALT or GALT | 1427861
UDPglucose 4-Epimerase | Uridine-5'-Diphosphate-Glucose <-> Uridine-5'-Diphosphate-D-Galactose | cytosol | 5.1.3.2 | GALE or GALE | 11117433
UDPglucose-Hexose-1-Phosphate Uridylyltransferase | Uridine-5'-Diphosphate-Glucose + (2R,3R,4S,5R,6R)-3,4,5-Trihydroxy-6-(Hydroxymethyl)Oxan-2-Yl Phosphate <-> Uridine-5'-Diphosphate-D-Galactose + D-Glucose 1-Phosphate | cytosol | 2.7.7.12 | GALT or GALT or GALT | 12923184
UTP-Glucose-1-Phosphate Uridylyltransferase | H+ + D-Glucose 1-Phosphate + Uridine-5'-TrIphosphate <-> Diphosphate + Uridine-5'-Diphosphate-Glucose | cytosol | 2.7.7.9 | UGP2 or UGP2 | 9119383

Subsystem: Galactose metabolism